# Cobalamin transport and metabolism - Anoxybacillus sp. B7M1
KEGG pathway anl04980
Organism: Anoxybacillus sp. B7M1 (Prokaryotes > Bacteria > Bacilli > Anoxybacillus)
Derived from the reference map by orthology, which does not show that the pathway is active here.
Class: Organismal Systems > Digestive system

Interactions and regulation (reference wiring, genes placed by orthology)
* GFC29_1532 [MMAB] activates Cob(II)alamin by binding.
* Cobamide coenzyme activates GFC29_1628 [MUT]/GFC29_1629 [MUT].
* Cobamide coenzyme binds GFC29_1627 [MMAA].
* GFC29_1627 [MMAA] binds GFC29_1628 [MUT]/GFC29_1629 [MUT].

Genes
* GFC29_1532: cob(I)alamin adenosyltransferase [K00798; EC 2.5.1.17]
* GFC29_1627: LAO/AO transport system ATPase [K07588; EC 3.6.5.-]
* GFC29_1628: hypothetical protein [K01847; EC 5.4.99.2]
* GFC29_1629: hypothetical protein [K01847; EC 5.4.99.2]
* metH (GFC29_3588): methionine synthase [K00548; EC 2.1.1.13]
